AGORA2 Bacillus cereus HuB4 4: Pyrimidine synthesis
Organism: Bacillus cereus HuB4 4
21 reactions and 22 genes.

1. Carbamoyl-Phosphate Synthase (Glutamine-Hydrolysing) (CBPS), EC 6.3.5.5
   2 ATP + L-glutamine + H2O + Bicarbonate => 2 ADP + Carbamoyl phosphate + L-glutamate + 2 H+ + phosphate  (cytosol)
   Genes: 1053211.3.4363_1.peg or 1053211.3.4364_4.peg

2. aspartate carbamoyltransferase (ASPCT), EC 2.1.3.2
   L-aspartate + Carbamoyl phosphate => N-Carbamoyl-L-aspartate + H+ + phosphate  (cytosol)
   Genes: 1053211.3.4366_5.peg

3. Dihydroorotase (DHORTS), EC 3.5.2.3
   (S)-dihydroorotate + H2O <=> N-Carbamoyl-L-aspartate + H+  (cytosol)
   Genes: 1053211.3.4365_6.peg

4. CTP Synthase (Glutamine) (CTPS2), EC 6.3.4.2
   ATP + L-glutamine + H2O + UTP => ADP + CTP + L-glutamate + 2 H+ + phosphate  (cytosol)
   Genes: 1053211.3.6017_19.peg

5. Orotidine-5-phosphate pyrophosphate phosphoribosyltransferase (OROTPT), EC 2.4.2.10
   Orotate + 5-Phospho-alpha-D-ribose 1-diphosphate => Orotidine 5-phosphate + Diphosphate  (cytosol)
   Genes: 1053211.3.4359_13.peg

6. Orotidine-5-Phosphate Decarboxylase (OMPDC), EC 4.1.1.23
   H+ + Orotidine 5-phosphate => CO2 + UMP  (cytosol)
   Genes: 1053211.3.4360_14.peg

7. Uridine Kinase (ATP:Uridine) (URIK1), EC 2.7.1.213, 2.7.1.48
   ATP + Uridine => ADP + H+ + UMP  (cytosol)
   Genes: IGM_RS23955 or (WP_000106089.1 or IGM_RS17575 or WP_001080542.1 or WP_000537080.1 or IGM_RS16720 or IGM_RS16970)

8. cytidine kinase (dCTP:Cytidine) (URIK10), EC 2.7.1.48
   Cytidine + dCTP => CMP + dCDP + H+  (cytosol)
   Genes: IGM_RS23955

9. cytidine kinase (dUTP:Cytidine) (URIK11), EC 2.7.1.48
   Cytidine + dUTP => CMP + dUDP + H+  (cytosol)
   Genes: IGM_RS23955

10. cytidine kinase (dATP:Cytidine) (URIK12), EC 2.7.1.48
   Cytidine + dATP => CMP + dADP + H+  (cytosol)
   Genes: IGM_RS23955

11. cytidine kinase (dGTP:Cytidine) (URIK13), EC 2.7.1.48
   Cytidine + dGTP => CMP + dGDP + H+  (cytosol)
   Genes: IGM_RS23955

12. cytidine kinase (dTTP:Cytidine) (URIK14), EC 2.7.1.48
   Cytidine + dTTP => CMP + dTDP + H+  (cytosol)
   Genes: IGM_RS23955

13. uridine kinase (GTP:Uridine) (URIK2), EC 2.7.1.48
   GTP + Uridine => GDP + H+ + UMP  (cytosol)
   Genes: IGM_RS23955 or (WP_001080542.1 or WP_000537080.1 or IGM_RS16970 or IGM_RS16720 or WP_000106089.1 or IGM_RS17575)

14. uridine kinase (ITP:Uridine) (URIK3), EC 2.7.1.48
   ITP(3-) + Uridine => H+ + IDP(3-) + UMP  (cytosol)
   Genes: IGM_RS23955 or (IGM_RS16720 or IGM_RS16970 or WP_001080542.1 or WP_000537080.1 or IGM_RS17575 or WP_000106089.1)

15. uridine kinase (UTP:Uridine) (URIK4), EC 2.7.1.48
   Uridine + UTP => H+ + UDP + UMP  (cytosol)
   Genes: IGM_RS23955

16. uridine kinase (dCTP:Uridine) (URIK5), EC 2.7.1.48
   dCTP + Uridine => dCDP + H+ + UMP  (cytosol)
   Genes: IGM_RS23955

17. uridine kinase (dUTP:Uridine) (URIK6), EC 2.7.1.48
   dUTP + Uridine => dUDP + H+ + UMP  (cytosol)
   Genes: IGM_RS23955

18. uridine kinase (dATP:Uridine) (URIK7), EC 2.7.1.48
   dATP + Uridine => dADP + H+ + UMP  (cytosol)
   Genes: IGM_RS23955

19. uridine kinase (dGTP:Uridine) (URIK8), EC 2.7.1.48
   dGTP + Uridine => dGDP + H+ + UMP  (cytosol)
   Genes: IGM_RS23955

20. uridine kinase (dTTP:Uridine) (URIK9), EC 2.7.1.48
   dTTP + Uridine => dTDP + H+ + UMP  (cytosol)
   Genes: IGM_RS23955

21. yUMP synthetase (YUMPS), EC 4.2.1.70
   alpha-D-Ribose 5-phosphate + uracil <=> H2O + Pseudouridine 5-phosphate  (cytosol)
   Genes: (IGM_RS20810 and (IGM_RS24745 or IGM_RS02050 or IGM_RS00330)) or ((WP_000440553.1 or IGM_RS07805) and unknown genes and IGM_RS25615 and IGM_RS21460 and unknown gene)